2702.190 (emmamglass/Gardnerella_Pangenome): Ubiquinone and other terpenoid-quinone biosynthesis
Organism: Gardnerella vaginalis
7 reactions and 4 genes.
The model file names no subsystems; reactions are grouped by the subsystem or pathway that their identifiers have in BiGG, VMH, KEGG or MetaCyc, so a group may be only a fragment of its pathway.
The model names genes by KEGG entries, such as gvh:HMPREF9231_0222. These are probably homologs, not this organism's own genes.

reaction | equation | compartment | EC | gene rule | PMID
Tyrosine Transaminase | 2-Oxoglutarate + L-Tyrosine <-> L-Glutamate + p-hydroxyphenylpyruvate | cytosol | 2.6.1.1, 2.6.1.5, 2.6.1.57 | gvh:HMPREF9231_0222 or gvh:HMPREF9231_1230 | -
rxn04673 | 1-4-Dihydroxy-2-naphthoate + Phytyl diphosphate -> Demethylphylloquinone + CO2 + PPi + 2 H+ | cytosol | 2.5.1.- | gvh:HMPREF9231_0993 | -
rxn04674 | S-Adenosyl-L-methionine + Demethylphylloquinone -> Vitamin K1 + S-Adenosyl-homocysteine + H+ | cytosol | 2.1.1.163 | mbar:MSBR2_2594 | -
R08774 | 2-Polyprenyl-6-methoxy-1,4-benzoquinone + S-Adenosyl-L-methionine <-> 2-Polyprenyl-3-methyl-6-methoxy-1,4-benzoquinone + S-Adenosyl-homocysteine + H+ | cytosol | 2.1.1.201 | mbar:MSBR2_2594 | -
S-Adenosyl-L-Methione:Demethylmenaquinone Methyltransferase | S-Adenosyl-L-methionine + 2dmmq7 <-> mql7 + S-Adenosyl-homocysteine + H+ | cytosol | 2.1.1.163 | mbar:MSBR2_2594 | -
S-adenosyl-L-methione:demethylmenaquinol methyltransferase | Demethylmenaquinol + S-Adenosyl-L-methionine <-> Menaquinol + S-Adenosyl-homocysteine + H+ | cytosol | 2.1.1.163 | mbar:MSBR2_2594 | -
rxn03397_c | 2-Octaprenyl-6-methoxy-1,4-benzoquinone + S-Adenosyl-L-methionine -> 2-Octaprenyl-3-methyl-6-methoxy-1,4-benzoquinone + S-Adenosyl-homocysteine + H+ | cytosol | 2.1.1.201 | mbar:MSBR2_2594 | -